KBase model GCF_000011065.1: Reactions with no subsystem (part 2 of 2)
Organism: Bacteroides thetaiotaomicron VPI-5482
214 reactions and 183 genes.

103. 10-methyl-3-oxo-dodecanoyl-ACP:NADP+ oxidoreductase (rxn05372_c0), EC 1.1.1.0
   NADPH + H+ + 10-methyl-3-oxo-dodecanoyl-ACP <=> NADP + 10-methyl-3-hydroxy-dodecanoyl-ACP  (cytosol)
   Genes: BT_3771

104. 10-methyl-3-hydroxy-dodecanoyl-ACP hydro-lyase (rxn05373_c0), EC 4.2.1.0
   10-methyl-3-hydroxy-dodecanoyl-ACP => H2O + 10-methyl-trans-dodec-2-enoyl-ACP  (cytosol)

105. 10-methyl-trans-dodec-2-enoyl-ACP:NAD+ oxidoreductase (A-specific) (rxn05436_c0), EC 1.3.1.0
   NADH + H+ + 10-methyl-trans-dodec-2-enoyl-ACP => NAD + 10-methyl-dodecanoyl-ACP  (cytosol)
   Genes: BT_4188

106. 10-methyl-dodecanoyl-ACP:malonyl-[acyl-carrier-protein] C-acyltransferase (decarboxylating) (rxn05375_c0), EC 2.3.1.0
   Malonyl-acyl-carrierprotein- + 10-methyl-dodecanoyl-ACP => CO2 + ACP + 12-methyl-3-oxo-tetra-decanoyl-ACP  (cytosol)
   Genes: BT_3834 and BT_0122 and BT_3358

107. 12-methyl-3-oxo-tetra-decanoyl-ACP:NADP+ oxidoreductase (rxn05376_c0), EC 1.1.1.0
   NADPH + H+ + 12-methyl-3-oxo-tetra-decanoyl-ACP <=> NADP + 12-methyl-3-hydroxy-tetra-decanoyl-ACP  (cytosol)
   Genes: BT_3771

108. 12-methyl-3-hydroxy-tetra-decanoyl-ACP hydro-lyase (rxn05377_c0), EC 4.2.1.0
   12-methyl-3-hydroxy-tetra-decanoyl-ACP => H2O + 12-methyl-trans-tetra-dec-2-enoyl-ACP  (cytosol)

109. 12-methyl-trans-tetra-dec-2-enoyl-ACP:NAD+ oxidoreductase (A-specific) (rxn05437_c0), EC 1.3.1.0
   NADH + H+ + 12-methyl-trans-tetra-dec-2-enoyl-ACP => NAD + 12-methyl-tetra-decanoyl-ACP  (cytosol)
   Genes: BT_4188

110. 12-methyl-tetra-decanoyl-ACP:malonyl-[acyl-carrier-protein] C-acyltransferase (decarboxylating) (rxn05379_c0), EC 2.3.1.0
   Malonyl-acyl-carrierprotein- + 12-methyl-tetra-decanoyl-ACP => CO2 + ACP + 14-methyl-3-oxo-hexa-decanoyl-ACP  (cytosol)
   Genes: BT_3834 and BT_3358 and BT_0122

111. 14-methyl-3-oxo-hexa-decanoyl-ACP:NADP+ oxidoreductase (rxn05380_c0), EC 1.1.1.0
   NADPH + H+ + 14-methyl-3-oxo-hexa-decanoyl-ACP <=> NADP + 14-methyl-3-hydroxy-hexa-decanoyl-ACP  (cytosol)
   Genes: BT_3771

112. 14-methyl-3-hydroxy-hexa-decanoyl-ACP hydro-lyase (rxn05381_c0), EC 4.2.1.0
   14-methyl-3-hydroxy-hexa-decanoyl-ACP => H2O + 14-methyl-trans-hexa-dec-2-enoyl-ACP  (cytosol)

113. 14-methyl-trans-hexa-dec-2-enoyl-ACP:NAD+ oxidoreductase (A-specific) (rxn05438_c0), EC 1.3.1.0
   NADH + H+ + 14-methyl-trans-hexa-dec-2-enoyl-ACP => NAD + 14-methyl-hexa-decanoyl-ACP  (cytosol)
   Genes: BT_4188

114. isohexadecanoyl-lipoteichoic acid synthesis (n=24), linked, unsubstituted (rxn10297_c0), EC 2.7.8.12
   24 CDPglycerol + Diglucosyl-1,2 diisohexadecanoylglycerol <=> 24 CMP + 24 H+ + Isohexadecanoyllipoteichoic acid (n=24), linked, unsubstituted  (cytosol)
   Genes: BT_1716 and BT_1650

115. isohexadecanoyl-lipoteichoic acid synthesis (n=24), linked, N-acetylglucosamine substituted (rxn10315_c0), EC 2.7.8.-
   24 UDP-N-acetylglucosamine + Isohexadecanoyllipoteichoic acid (n=24), linked, unsubstituted <=> 24 UDP + Isohexadecanoyllipoteichoic acid (n=24), linked, N-acetyl-D-glucosamine  (cytosol)
   Genes: BT_1339 and BT_2888 and BT_0396

116. citrate hydroxymutase (rxn00973_c0), EC 4.2.1.3
   Citrate <=> Isocitrate  (cytosol)
   Genes: BT_2072

117. DNA replication (rxn13783_c0)
   => DNA replication  (cytosol)
   Genes: BT_3932 and BT_1364 and BT_1497 and BT_1610 and BT_0657 and BT_0899 and BT_0889 and BT_2752 and BT_2143 and BT_0894 and BT_3579 and BT_2827 and BT_3429 and BT_3033 and BT_3820 and BT_2230

118. aminopeptidase (rxn12637_c0), EC 3.4.13.18
   H2O + gly-asp-L <=> Glycine + L-Aspartate  (cytosol)
   Genes: (BT_0638 and BT_2706) or (BT_4045 and BT_1615)

119. Gly-Phe aminopeptidase (rxn12846_c0), EC 3.4.11.2
   H2O + Gly-Phe <=> Glycine + L-Phenylalanine  (cytosol)
   Genes: (BT_0638 and BT_2706) or (BT_4045 and BT_1615)

120. aminopeptidase (rxn12641_c0), EC 3.4.13.18
   H2O + L-alanylglycine <=> Glycine + L-Alanine  (cytosol)
   Genes: (BT_0638 and BT_2706) or (BT_4045 and BT_1615)

121. Gly-Try aminopeptidase (rxn12847_c0), EC 3.4.11.2
   H2O + Gly-Tyr <=> Glycine + L-Tyrosine  (cytosol)
   Genes: (BT_0638 and BT_2706) or (BT_4045 and BT_1615)

122. aminopeptidase (rxn12646_c0), EC 3.4.13.18
   H2O + Gly-Gln <=> Glycine + L-Glutamine  (cytosol)
   Genes: (BT_0638 and BT_2706) or (BT_4045 and BT_1615)

123. Gly-Cys aminopeptidase (rxn12844_c0), EC 3.4.11.2
   H2O + Gly-Cys <=> Glycine + L-Cysteine  (cytosol)
   Genes: (BT_0638 and BT_2706) or (BT_4045 and BT_1615)

124. methionyl aminopeptidase (rxn12634_c0)
   H2O + gly-glu-L <=> L-Glutamate + Glycine  (cytosol)
   Genes: (BT_0638 and BT_2706) or (BT_4045 and BT_1615)

125. 10-Formyltetrahydrofolate:L-glutamate ligase (ADP-forming) (rxn01210_c0), EC 6.3.2.12, 6.3.2.17
   ATP + L-Glutamate + 10-Formyltetrahydrofolate => ADP + Phosphate + H+ + 10-Formyl-THF-L-glutamate  (cytosol)
   Genes: BT_1335

126. methionyl aminopeptidase (rxn12640_c0)
   H2O + ala-L-glu-L <=> L-Glutamate + L-Alanine  (cytosol)
   Genes: (BT_0638 and BT_2706) or (BT_4045 and BT_1615)

127. 4-Hydroxy-L-glutamate:2-oxoglutarate aminotransferase (rxn02339_c0), EC 2.6.1.23
   2-Oxoglutarate + 4-Hydroxy-L-glutamate <=> L-Glutamate + 4-Hydroxy-2-oxoglutarate  (cytosol)
   Genes: BT_0666 and BT_1476 and BT_1077 and BT_2415 and BT_3935 and BT_3375

128. methionyl aminopeptidase (rxn12644_c0)
   H2O + ala-L-Thr-L <=> L-Alanine + L-Threonine  (cytosol)
   Genes: (BT_0638 and BT_2706) or (BT_4045 and BT_1615)

129. aminopeptidase (rxn12639_c0), EC 3.4.13.18
   H2O + Ala-Gln <=> L-Alanine + L-Glutamine  (cytosol)
   Genes: (BT_0638 and BT_2706) or (BT_4045 and BT_1615)

130. aminopeptidase (rxn12633_c0), EC 3.4.13.18
   H2O + ala-L-asp-L <=> L-Alanine + L-Aspartate  (cytosol)
   Genes: (BT_0638 and BT_2706) or (BT_4045 and BT_1615)

131. aminopeptidase (rxn12642_c0), EC 3.4.13.18
   H2O + Ala-His <=> L-Alanine + L-Histidine  (cytosol)
   Genes: (BT_0638 and BT_2706) or (BT_4045 and BT_1615)

132. methionyl aminopeptidase (rxn12636_c0)
   H2O + H+ + met-L-ala-L <=> L-Alanine + L-Methionine  (cytosol)
   Genes: (BT_0638 and BT_2706) or (BT_4045 and BT_1615)

133. aminopeptidase (rxn12635_c0), EC 3.4.13.18
   H2O + Gly-Met <=> Glycine + L-Methionine  (cytosol)
   Genes: (BT_0638 and BT_2706) or (BT_4045 and BT_1615)

134. Gly-Leu aminopeptidase (rxn12845_c0), EC 3.4.11.2
   H2O + Gly-Leu <=> Glycine + L-Leucine  (cytosol)
   Genes: (BT_0638 and BT_2706) or (BT_4045 and BT_1615)

135. methionyl aminopeptidase (rxn12645_c0)
   H2O + gly-asn-L <=> Glycine + L-Asparagine  (cytosol)
   Genes: (BT_0638 and BT_2706) or (BT_4045 and BT_1615)

136. NAD kinase (dTTP) (rxn10060_c0), EC 2.7.1.23
   NAD + TTP <=> NADP + H+ + dTDP  (cytosol)
   Genes: BT_3917

137. methionyl aminopeptidase (rxn12638_c0)
   H2O + gly-pro-L => Glycine + L-Proline  (cytosol)
   Genes: (BT_0638 and BT_2706) or (BT_4045 and BT_1615)

138. FACOAL150(anteiso) (rxn05248_c0), EC 6.2.1.3
   ATP + CoA + fa4 => PPi + AMP + fa4coa  (cytosol)
   Genes: BT_1226 and BT_2782 and BT_2154 and BT_0684 and BT_3550

139. pyruvate ferredoxin oxidoreductase (rxn05938_c0), EC 1.2.7.1
   CO2 + Acetyl-CoA + H+ + Reducedferredoxin <=> CoA + Pyruvate + Oxidizedferredoxin  (cytosol)
   Genes: BT_1747

140. 2-Acetolactate pyruvate-lyase (carboxylating) (rxn02185_c0), EC 2.2.1.6
   TPP + ALCTT <=> Pyruvate + 2-Hydroxyethyl-ThPP  (cytosol)
   Genes: BT_2076 and BT_2077

141. (S)-2-Aceto-2-hydroxybutanoate pyruvate-lyase (carboxylating) (rxn03194_c0), EC 2.2.1.6
   2-Oxobutyrate + 2-Hydroxyethyl-ThPP <=> TPP + 2-Aceto-2-hydroxybutanoate  (cytosol)
   Genes: BT_2076 and BT_2077

142. NCAIR synthetase and NCAIR mutase (rxn05229_c0)
   ATP + H2CO3 + AIR => ADP + Phosphate + H+ + 5'-Phosphoribosyl-4-carboxy-5-aminoimidazole  (cytosol)
   Genes: BT_2518

143. 14-methyl-trans-pentadec-2-enoyl-ACP:NAD+ oxidoreductase (A-specific) (rxn05450_c0), EC 1.3.1.0
   NADH + H+ + 14-methyl-trans-pentadec-2-enoyl-ACP => NAD + 14-methyl-pentadecanoyl-ACP  (cytosol)
   Genes: BT_4188

144. 4-amino-5-hydroxymethyl-2-methylpyrimidine synthetase (rxn09997_c0)
   H2O + AIR <=> 0.5 O2 + Phosphate + H+ + Glycolaldehyde + Toxopyrimidine  (cytosol)
   Genes: BT_0650

145. isoheptadecanoyl-lipoteichoic acid synthesis (n=24), linked, unsubstituted (rxn10292_c0), EC 2.7.8.12
   24 CDPglycerol + Diglucosyl-1,2 diisoheptadecanoylglycerol <=> 24 CMP + 24 H+ + Isoheptadecanoyllipoteichoic acid (n=24), linked, unsubstituted  (cytosol)
   Genes: BT_1716 and BT_1650

146. isoheptadecanoyl-lipoteichoic acid synthesis (n=24), linked, N-acetylglucosamine substituted (rxn10310_c0), EC 2.7.8.-
   24 UDP-N-acetylglucosamine + Isoheptadecanoyllipoteichoic acid (n=24), linked, unsubstituted <=> 24 UDP + Isoheptadecanoyllipoteichoic acid (n=24), linked, N-acetyl-D-glucosamine  (cytosol)
   Genes: BT_1339 and BT_2888 and BT_0396

147. Acetyl-CoA:carbon-dioxide ligase (ADP-forming) (rxn06673_c0), EC 6.4.1.2
   Acetyl-CoA + Carboxybiotin-carboxyl-carrier protein => Malonyl-CoA + Holo-[carboxylase]  (cytosol)
   Genes: BT_1450 and BT_1917

148. 10-methyl-trans-undec-2-enoyl-ACP:NAD+ oxidoreductase (A-specific) (rxn05448_c0), EC 1.3.1.0
   NADH + H+ + 10-methyl-trans-undec-2-enoyl-ACP => NAD + 10-methyl-undecanoyl-ACP  (cytosol)
   Genes: BT_4188

149. 10-methyl-undecanoyl-ACP:malonyl-[acyl-carrier-protein] C-acyltransferase (decarboxylating) (rxn05425_c0), EC 2.3.1.0
   Malonyl-acyl-carrierprotein- + 10-methyl-undecanoyl-ACP => CO2 + ACP + 12-methyl-3-oxo-tridecanoyl-ACP  (cytosol)
   Genes: BT_3834 and BT_0122 and BT_3358

150. 12-methyl-3-oxo-tridecanoyl-ACP:NADP+ oxidoreductase (rxn05426_c0), EC 1.1.1.0
   NADPH + H+ + 12-methyl-3-oxo-tridecanoyl-ACP <=> NADP + 12-methyl-3-hydroxy-tridecanoyl-ACP  (cytosol)
   Genes: BT_3771

151. 6-methyl-trans-hept-2-enoyl-ACP:NAD+ oxidoreductase (A-specific) (rxn05446_c0), EC 1.3.1.0
   NADH + H+ + 6-methyl-trans-hept-2-enoyl-ACP => NAD + 6-methyl-heptanoyl-ACP  (cytosol)
   Genes: BT_4188

152. 6-methyl-heptanoyl-ACP:malonyl-[acyl-carrier-protein] C-acyltransferase (decarboxylating) (rxn05417_c0), EC 2.3.1.0
   Malonyl-acyl-carrierprotein- + 6-methyl-heptanoyl-ACP => CO2 + ACP + 8-methyl-3-oxo-nonanoyl-ACP  (cytosol)
   Genes: BT_3834 and BT_3358 and BT_0122

153. 8-methyl-3-oxo-nonanoyl-ACP:NADP+ oxidoreductase (rxn05418_c0), EC 1.1.1.0
   NADPH + H+ + 8-methyl-3-oxo-nonanoyl-ACP <=> NADP + 8-methyl-3-hydroxy-nonanoyl-ACP  (cytosol)
   Genes: BT_3771

154. stearoyl-lipoteichoic acid synthesis (n=24), linked, unsubstituted (rxn10291_c0), EC 2.7.8.12
   24 CDPglycerol + Diglucosyl-1,2 distearoylglycerol <=> 24 CMP + 24 H+ + Stearoyllipoteichoic acid (n=24), linked, unsubstituted  (cytosol)
   Genes: BT_1716 and BT_1650

155. stearoyl-lipoteichoic acid synthesis (n=24), linked, N-acetylglucosamine substituted (rxn10309_c0), EC 2.7.8.-
   24 UDP-N-acetylglucosamine + Stearoyllipoteichoic acid (n=24), linked, unsubstituted <=> 24 UDP + Stearoyllipoteichoic acid (n=24), linked, N-acetyl-D-glucosamine  (cytosol)
   Genes: BT_1339 and BT_2888 and BT_0396

156. guanylate kinase (GMP:dATP) (rxn09562_c0)
   H+ + dATP + GMP <=> GDP + dADP  (cytosol)
   Genes: BT_2009

157. RNA transcription (rxn13784_c0)
   => RNA transcription  (cytosol)
   Genes: BT_3227 and BT_3403 and BT_2733 and BT_2701 and BT_3357 and BT_0893 and BT_1975 and BT_1311 and BT_2734

158. alpha-N-arabinofuranosidase (rxn09988_c0), EC 3.2.1.55
   2 H2O + Arabinan => 3 L-Arabinose  (cytosol)
   Genes: (BT_0368 and BT_3096 and BT_3657) or BT_0348

159. aminopeptidase (rxn12643_c0), EC 3.4.13.18
   H2O + Ala-Leu => L-Alanine + L-Leucine  (cytosol)
   Genes: (BT_0638 and BT_2706) or (BT_4045 and BT_1615)

160. isotetradecanoyl-lipoteichoic acid synthesis (n=24), linked, unsubstituted (rxn10294_c0), EC 2.7.8.12
   24 CDPglycerol + Diglucosyl-1,2 diisotetradecanoylglycerol <=> 24 CMP + 24 H+ + Isotetradecanoyllipoteichoic acid (n=24), linked, unsubstituted  (cytosol)
   Genes: BT_1716 and BT_1650

161. isotetradecanoyl-lipoteichoic acid synthesis (n=24), linked, N-acetylglucosamine substituted (rxn10312_c0), EC 2.7.8.-
   24 UDP-N-acetylglucosamine + Isotetradecanoyllipoteichoic acid (n=24), linked, unsubstituted <=> 24 UDP + Isotetradecanoyllipoteichoic acid (n=24), linked, N-acetyl-D-glucosamine  (cytosol)
   Genes: BT_1339 and BT_2888 and BT_0396

162. FACOAL170(anteiso) (rxn05251_c0), EC 6.2.1.3
   ATP + CoA + fa12 => PPi + AMP + fa12coa  (cytosol)
   Genes: BT_1226 and BT_2782 and BT_2154 and BT_0684 and BT_3550

163. Protein biosynthesis (rxn13782_c0)
   => Protein biosynthesis  (cytosol)
   Genes: BT_3710 and BT_2718 and BT_2730 and BT_2489 and BT_0916 and BT_1669 and BT_2719 and BT_2122 and BT_2717 and BT_3864 and BT_3876 and BT_2700 and BT_0424 and BT_2737 and BT_2716 and BT_4312 and BT_2709 and BT_2748 and BT_2736 and BT_2726 and BT_3873 and BT_3877 and BT_3351 and BT_3995 and BT_2735 and BT_1271 and BT_3875 and BT_0005 and BT_2708 and BT_2721 and BT_2723 and BT_3945 and BT_2720 and BT_2711 and BT_3230 and BT_2163 and BT_2710 and BT_2702 and BT_3126 and BT_2731 and BT_2829 and BT_2162 and BT_1692 and BT_2727 and BT_0806 and BT_1840 and BT_0425 and BT_0422 and BT_2728 and BT_4313 and BT_0626 and BT_2786 and BT_0872 and BT_2724 and BT_2704 and BT_1593 and BT_2714 and BT_2161 and BT_4314 and BT_2725 and BT_4353 and BT_3430 and BT_0915 and BT_2715 and BT_2703 and BT_2713 and BT_2933 and BT_2712 and BT_2722 and BT_3833

164. Adenosine 3',5'-bisphosphate 3'-phosphohydrolase (rxn00137_c0), EC 3.1.3.7
   H2O + Adenosine 3-5-bisphosphate => Phosphate + AMP  (cytosol)
   Genes: BT_0411

165. 2-Acetolactate methylmutase (rxn02187_c0), EC 5.4.99.3
   ALCTT <=> 2-Oxo-3-hydroxyisovalerate  (cytosol)
   Genes: BT_2074

166. 3-Oxooctodecanoyl-ACP:malonyl-[acyl-carrier-protein] C-acyltransferase (decarboxylating) (rxn05460_c0), EC 2.3.1.0
   hexadecanoyl-acp + Malonyl-acyl-carrierprotein- => CO2 + ACP + 3-Oxooctodecanoyl-ACP  (cytosol)
   Genes: BT_3834 and BT_3358 and BT_0122

167. 3-Hydroxyoctodecanoyl-ACP:NADP+ oxidoreductase (rxn05461_c0), EC 1.1.1.0
   NADPH + H+ + 3-Oxooctodecanoyl-ACP <=> NADP + 3-Hydroxyoctodecanoyl-ACP  (cytosol)
   Genes: BT_3771

168. rxn04132 (rxn04132_c0)
   H2O + 5-Hydroxyisourate => CO2 + H+ + (R)-Allantoin  (cytosol)

169. anteisopentadecanoyl-lipoteichoic acid synthesis (n=24), linked, unsubstituted (rxn10296_c0), EC 2.7.8.12
   24 CDPglycerol + Diglucosyl-1,2 dianteisopentadecanoylglycerol <=> 24 CMP + 24 H+ + Anteisopentadecanoyllipoteichoic acid (n=24), linked, unsubstituted  (cytosol)
   Genes: BT_1716 and BT_1650

170. anteisopentadecanoyl-lipoteichoic acid synthesis (n=24), linked, N-acetylglucosamine substituted (rxn10314_c0), EC 2.7.8.-
   24 UDP-N-acetylglucosamine + Anteisopentadecanoyllipoteichoic acid (n=24), linked, unsubstituted <=> 24 UDP + Anteisopentadecanoyllipoteichoic acid (n=24), linked, N-acetyl-D-glucosamine  (cytosol)
   Genes: BT_1339 and BT_2888 and BT_0396

171. anteisoheptadecanoyl-lipoteichoic acid synthesis (n=24), linked, unsubstituted (rxn10293_c0), EC 2.7.8.12
   24 CDPglycerol + Diglucosyl-1,2 dianteisoheptadecanoylglycerol <=> 24 CMP + 24 H+ + Anteisoheptadecanoyllipoteichoic acid (n=24), linked, unsubstituted  (cytosol)
   Genes: BT_1716 and BT_1650

172. anteisoheptadecanoyl-lipoteichoic acid synthesis (n=24), linked, N-acetylglucosamine substituted (rxn10311_c0), EC 2.7.8.-
   24 UDP-N-acetylglucosamine + Anteisoheptadecanoyllipoteichoic acid (n=24), linked, unsubstituted <=> 24 UDP + Anteisoheptadecanoyllipoteichoic acid (n=24), linked, N-acetyl-D-glucosamine  (cytosol)
   Genes: BT_1339 and BT_2888 and BT_0396

173. D-mannose-6-phosphate aldose-ketose-isomerase (rxn00559_c0), EC 5.3.1.8
   D-mannose-6-phosphate <=> D-fructose-6-phosphate  (cytosol)
   Genes: BT_0373

174. ATP:D-fructose 6-phosphotransferase (rxn00547_c0), EC 2.7.1.1, 2.7.1.4
   ATP + D-Fructose <=> ADP + H+ + D-fructose-6-phosphate  (cytosol)
   Genes: BT_1757 and BT_3305

175. D-glucose-6-phosphate aldose-ketose-isomerase (rxn00558_c0), EC 5.3.1.9
   D-glucose-6-phosphate <=> D-fructose-6-phosphate  (cytosol)
   Genes: BT_2124

176. FACOAL140(ISO) (rxn05247_c0), EC 6.2.1.3
   ATP + CoA + fa1 => PPi + AMP + fa1coa  (cytosol)
   Genes: BT_1226 and BT_2782 and BT_2154 and BT_0684 and BT_3550

177. beta-glucosidase (methyl-alpha-D-glucoside) (rxn09978_c0), EC 3.2.1.21
   H2O + alpha-Methyl-D-glucoside <=> D-Glucose + Methanol  (cytosol)
   Genes: BT_1780 and BT_0443 and BT_1778 and BT_4714 and BT_2854 and BT_3009 and BT_3314 and BT_3300

178. D-glucose aldose-ketose-isomerase (rxn00223_c0), EC 5.3.1.5
   D-Glucose <=> D-Fructose  (cytosol)
   Genes: BT_0793

179. beta-glucosidase (rxn09979_c0), EC 3.2.1.21
   H2O + beta-Methylglucoside <=> D-Glucose + Methanol  (cytosol)
   Genes: BT_1780 and BT_0443 and BT_1778 and BT_4714 and BT_2854 and BT_3009 and BT_3314 and BT_3300

180. 4-methyl-trans-pent-2-enoyl-ACP:NAD+ oxidoreductase (A-specific) (rxn05445_c0), EC 1.3.1.0
   NADH + H+ + 4-methyl-trans-pent-2-enoyl-ACP => NAD + 4-methyl-pentanoyl-ACP  (cytosol)
   Genes: BT_4188

181. 4-methyl-pentanoyl-ACP:malonyl-[acyl-carrier-protein] C-acyltransferase (decarboxylating) (rxn05413_c0), EC 2.3.1.0
   Malonyl-acyl-carrierprotein- + 4-methyl-pentanoyl-ACP => CO2 + ACP + 6-methyl-3-oxo-heptanoyl-ACP  (cytosol)
   Genes: BT_3834 and BT_3358 and BT_0122

182. 6-methyl-3-oxo-heptanoyl-ACP:NADP+ oxidoreductase (rxn05414_c0), EC 1.1.1.0
   NADPH + H+ + 6-methyl-3-oxo-heptanoyl-ACP <=> NADP + 6-methyl-3-hydroxy-heptanoyl-ACP  (cytosol)
   Genes: BT_3771

183. 12-methyl-trans-tridec-2-enoyl-ACP:NAD+ oxidoreductase (A-specific) (rxn05449_c0), EC 1.3.1.0
   NADH + H+ + 12-methyl-trans-tridec-2-enoyl-ACP => NAD + 12-methyl-tridecanoyl-ACP  (cytosol)
   Genes: BT_4188

184. 12-methyl-tridecanoyl-ACP:malonyl-[acyl-carrier-protein] C-acyltransferase (decarboxylating) (rxn05429_c0), EC 2.3.1.0
   Malonyl-acyl-carrierprotein- + 12-methyl-tridecanoyl-ACP => CO2 + ACP + 14-methyl-3-oxo-pentadecanoyl-ACP  (cytosol)
   Genes: BT_3834 and BT_3358 and BT_0122

185. 14-methyl-3-oxo-pentadecanoyl-ACP:NADP+ oxidoreductase (rxn05430_c0), EC 1.1.1.0
   NADPH + H+ + 14-methyl-3-oxo-pentadecanoyl-ACP <=> NADP + 14-methyl-3-hydroxy-pentadecanoyl-ACP  (cytosol)
   Genes: BT_3771

186. Glycerone phosphate phosphohydrolase (alkaline optimum) (rxn00743_c0), EC 3.1.3.1, 3.1.3.2
   H2O + Glycerone-phosphate => Phosphate + Glycerone  (cytosol)
   Genes: BT_0028 and BT_4363 and BT_3708

187. FACOAL170(ISO) (rxn05252_c0), EC 6.2.1.3
   ATP + CoA + fa11 => PPi + AMP + fa11coa  (cytosol)
   Genes: BT_1226 and BT_2782 and BT_2154 and BT_0684 and BT_3550

188. isopentadecanoyl-lipoteichoic acid synthesis (n=24), linked, unsubstituted (rxn10295_c0), EC 2.7.8.12
   24 CDPglycerol + Diglucosyl-1,2 diisopentadecanoylglycerol <=> 24 CMP + 24 H+ + Isopentadecanoyllipoteichoic acid (n=24), linked, unsubstituted  (cytosol)
   Genes: BT_1716 and BT_1650

189. isopentadecanoyl-lipoteichoic acid synthesis (n=24), linked, N-acetylglucosamine substituted (rxn10313_c0), EC 2.7.8.-
   24 UDP-N-acetylglucosamine + Isopentadecanoyllipoteichoic acid (n=24), linked, unsubstituted <=> 24 UDP + Isopentadecanoyllipoteichoic acid (n=24), linked, N-acetyl-D-glucosamine  (cytosol)
   Genes: BT_1339 and BT_2888 and BT_0396

190. FACOAL150(ISO) (rxn05249_c0), EC 6.2.1.3
   ATP + CoA + fa3 => PPi + AMP + fa3coa  (cytosol)
   Genes: BT_1226 and BT_2782 and BT_2154 and BT_0684 and BT_3550

191. Dihydrolipoamide:NAD+ oxidoreductase (rxn01241_c0), EC 1.8.1.4
   NAD + Dihydrolipoamide <=> NADH + H+ + Lipoamide  (cytosol)
   Genes: BT_3186 or BT_0309 or BT_1542

192. 8-methyl-trans-non-2-enoyl-ACP:NAD+ oxidoreductase (A-specific) (rxn05447_c0), EC 1.3.1.0
   NADH + H+ + 8-methyl-trans-non-2-enoyl-ACP => NAD + 8-methyl-nonanoyl-ACP  (cytosol)
   Genes: BT_4188

193. 8-methyl-nonanoyl-ACP:malonyl-[acyl-carrier-protein] C-acyltransferase (decarboxylating) (rxn05421_c0), EC 2.3.1.0
   Malonyl-acyl-carrierprotein- + 8-methyl-nonanoyl-ACP => CO2 + ACP + 10-methyl-3-oxo-undecanoyl-ACP  (cytosol)
   Genes: BT_3834 and BT_0122 and BT_3358

194. 10-methyl-3-oxo-undecanoyl-ACP:NADP+ oxidoreductase (rxn05422_c0), EC 1.1.1.0
   NADPH + H+ + 10-methyl-3-oxo-undecanoyl-ACP <=> NADP + 10-methyl-3-hydroxy-undecanoyl-ACP  (cytosol)
   Genes: BT_3771

195. myristoyl-lipoteichoic acid synthesis (n=24), linked, unsubstituted (rxn10290_c0), EC 2.7.8.12
   24 CDPglycerol + Diglucosyl-1,2 dimyristoylglycerol <=> 24 CMP + 24 H+ + Myristoyllipoteichoic acid (n=24), linked, unsubstituted  (cytosol)
   Genes: BT_1716 and BT_1650

196. myristoyl-lipoteichoic acid synthesis (n=24), linked, N-acetylglucosamine substituted (rxn10308_c0), EC 2.7.8.-
   24 UDP-N-acetylglucosamine + Myristoyllipoteichoic acid (n=24), linked, unsubstituted <=> 24 UDP + Myristoyllipoteichoic acid (n=24), linked, N-acetyl-D-glucosamine  (cytosol)
   Genes: BT_1339 and BT_2888 and BT_0396

197. 1,4-alpha-glucan-branching enzyme (rxn05740_c0)
   Phosphate + Glycogen <=> Glucose-1-phosphate + glycogen(n-1)  (cytosol)
   Genes: BT_1100 and BT_1293

198. CDP-glycerol:poly(glycerophosphate) glycerophosphotransferase (rxn10192_c0), EC 2.7.8.12
   45 CDPglycerol + N-Acetyl-beta-D-mannosaminyl-1,4-N-acetyl-D- glucosaminyldiphosphoundecaprenol <=> 45 CMP + 45 H+ + Prenol-45n teichoic acid  (cytosol)
   Genes: BT_1716 and BT_1650

199. rxn04133 (rxn04133_c0)
   H2O + 5-Hydroxyisourate => CO2 + H+ + Allantoin  (cytosol)

200. palmitoyl-lipoteichoic acid synthesis (n=24), linked, unsubstituted (rxn10289_c0), EC 2.7.8.12
   24 CDPglycerol + Diglucosyl-1,2 dipalmitoylglycerol <=> 24 CMP + 24 H+ + Palmitoyllipoteichoic acid (n=24), linked, unsubstituted  (cytosol)
   Genes: BT_1716 and BT_1650

201. palmitoyl-lipoteichoic acid synthesis (n=24), linked, N-acetylglucosamine substituted (rxn10307_c0), EC 2.7.8.-
   24 UDP-N-acetylglucosamine + Palmitoyllipoteichoic acid (n=24), linked, unsubstituted <=> 24 UDP + Palmitoyllipoteichoic acid (n=24), linked, N-acetyl-D-glucosamine  (cytosol)
   Genes: BT_1339 and BT_2888 and BT_0396

202. Acetamide amidohydrolase (rxn00231_c0), EC 3.5.1.4
   H2O + Acetamide => NH3 + Acetate  (cytosol)
   Genes: BT_0875

203. protein-dithiol:NADP+ oxidoreductase (rxn06526_c0), EC 1.8.1.8
   NADP + Protein dithiol <=> NADPH + H+ + Protein disulfide  (cytosol)
   Genes: BT_0186

204. Cystathionine L-homocysteine-lyase (deaminating) (rxn00950_c0), EC 4.4.1.8
   H2O + Cystathionine => NH3 + Pyruvate + Homocysteine  (cytosol)
   Genes: BT_1398 and BT_4138

205. trans-Octodec-2-enoyl-ACP:NAD+ oxidoreductase (A-specific) (rxn05464_c0), EC 1.3.1.0
   NADH + H+ + trans-Octodec-2-enoyl-ACP => NAD + Octodecanoyl-ACP  (cytosol)
   Genes: BT_4188

206. palmitoyl-1-acylglycerol-3-phosphate O-acyltransferase (rxn10211_c0), EC 2.3.1.51
   Palmitoyl-CoA + 1-hexadecanoyl-sn-glycerol 3-phosphate => CoA + 1,2-dihexadecanoyl-sn-glycerol 3-phosphate  (cytosol)
   Genes: BT_4462 and BT_0243

207. rxn12008 (rxn12008_c0), EC 2.5.1.-
   Isopentenyldiphosphate + all-trans-Heptaprenyl diphosphate => PPi + H+ + Farnesylfarnesylgeraniol  (cytosol)

208. 2-octaprenyl-6-methoxyphenol hydroxylase (rxn12224_c0)
   O2 + 2-Octaprenyl-6-methoxyphenol => H2O + 2-Octaprenyl-6-methoxy-1,4-benzoquinone  (cytosol)

209. 4-hydroxy-benzyl-alcohol dehydrogenase (rxn12239_c0)
   NAD + 4-Hydroxy-benzylalcohol => NADH + H+ + p-Hydroxybenzaldehyde  (cytosol)

210. 2-octaprenylphenol hydroxylase (rxn12225_c0)
   O2 + 2 2-Octaprenylphenol => 2 2-Octaprenyl-6-hydroxyphenol  (cytosol)

211. peptide-methionine:thioredoxin-disulfide S-oxidoreductase (rxn07438_c0), EC 1.8.4.12
   H2O + trdox + Peptide-L-methionine <=> trdrd + Peptide-L-methionine (R)-S-oxide  (cytosol)
   Genes: BT_2499

212. hydrogen peroxide reductase (thioredoxin) (rxn09296_c0), EC 1.11.1.-
   H2O2 + trdrd => 2 H2O + trdox  (cytosol)
   Genes: BT_0677 and BT_1456 and BT_2229 and BT_0218 and BT_1914

213. Spermidine synthase (rxn13085_c0)
   S-Adenosyl-L-methionine + Putrescine => CO2 + 5-Methylthioadenosine + Spermidine  (cytosol)

214. S-Adenosyl-L-methionine hydrolase (rxn00125_c0), EC 3.3.1.2
   H+ + 5-Methylthioadenosine + L-Homoserine => H2O + S-Adenosyl-L-methionine  (cytosol)